Biotin metabolism in Escherichia coli E1167
Subsystem of AGORA2 Escherichia coli E1167, a genome-scale metabolic model of Escherichia coli E1167, version 2.01. It holds 19 reactions and 12 genes.

1. 8-amino-7-oxononanoate synthase (AOXSr), EC 2.3.1.47
   L-alanine + H+ + Pimeloyl-CoA ⇌ 8-Amino-7-oxononanoate + CO2 + CoA  (cytosol)
   MetaNetX MNXR733

2. adenosylmethionine-8-amino-7-oxononanoate transaminase (AMAOTr), EC 2.6.1.62
   8-Amino-7-oxononanoate + S-Adenosyl-L-methionine ⇌ S-Adenosyl-4-methylthio-2-oxobutanoate + 7,8-Diaminononanoate  (cytosol)
   Genes: 656372.3.3953.peg
   MetaNetX MNXR700

3. dethiobiotin synthase (DBTS), EC 6.3.3.3
   ATP + CO2 + 7,8-Diaminononanoate → ADP + Dethiobiotin + 3 H+ + phosphate  (cytosol)
   Genes: 656372.3.3957.peg or 656372.3.802.peg
   MetaNetX MNXR1455

4. Biotin synthase (BTS4), EC 2.8.1.6
   S-Adenosyl-L-methionine + Dethiobiotin + Sulfur → Biotin + 5-Deoxyadenosine + H+ + L-methionine  (cytosol)
   Genes: 656372.3.3954.peg
   MetaNetX MNXR81823

5. Biotin-amide amidohydrolase (BAAH)
   Biotin amide + H2O ⇌ Biotin + Ammonium  (cytosol)
   Genes: WP_001298964.1 or ERBG_RS00575

6. Biotin sulfoxide reductase (BSORx), EC 1.-.-.-
   d-biotin d-sulfoxide + H+ + NADH → Biotin + H2O + NAD+  (cytosol)
   Genes: ERBG_RS05670
   MetaNetX MNXR26767

7. Biotin sulfoxide reductase (BSORy), EC 1.-.-.-
   d-biotin d-sulfoxide + H+ + NADPH → Biotin + H2O + NADP+  (cytosol)
   Genes: ERBG_RS05670
   MetaNetX MNXR26768

8. biotin-carboxyl-carrier-protein:carbon-dioxide ligase (ADP-forming) (BTNCLi)
   Holocarboxylase (biotin covalent bound to Lys residue of apoC) + ATP + Bicarbonate → ADP + Carboxybiotin-carboxyl-carrier protein + H+ + phosphate  (cytosol)
   Genes: (ERBG_RS19600 and unknown gene and ERBG_RS00320 and ERBG_RS19595) or WP_000815510.1

9. Biotinidase (Biotin) (BTND1), EC 3.5.1.12
   Biocytin + H2O → Biotin + L-lysine  (cytosol)
   Genes: WP_001298964.1 or ERBG_RS00575
   MetaNetX MNXR96331

10. Malonyl-CoA methyltransferase BioC (MALCOAMT), EC 2.1.1.197
   S-Adenosyl-L-methionine + Malonyl-CoA → S-Adenosyl-L-homocysteine + Malonyl-CoA methyl ester  (cytosol)

11. Malonyl-CoA condensation catalyzed by FabH (MALCOACD)
   H+ + Malonyl-[acyl-carrier protein] + Malonyl-CoA methyl ester → 3-ketoglutaryl-ACP methyl ester + CO2 + CoA  (cytosol)

12. 3-ketoacyl-ACP-reductase (FabG) (3OAACPR1)
   3-ketoglutaryl-ACP methyl ester + H+ + NADPH → 3-hydroxyglutaryl-ACP methyl ester + NADP+  (cytosol)

13. 3-hydroxyacyl-ACP-dehydratase (FabZ) (3HACPR1)
   3-hydroxyglutaryl-ACP methyl ester → Enoylglutaryl-ACP methyl ester + H2O  (cytosol)

14. Enoyl-ACP-reductase (FabI) (EACPR1)
   Enoylglutaryl-ACP methyl ester + H+ + NADPH → Glutaryl-ACP methyl ester + NADP+  (cytosol)

15. Glutaryl-ACP condensation catalyzed by FabB or FabF (GACPCD)
   Glutaryl-ACP methyl ester + H+ + Malonyl-[acyl-carrier protein] → 3-ketopimeloyl-ACP methyl ester + acyl carrier protein + CO2  (cytosol)

16. 3-ketoacyl-ACP-reductase (FabG) (3OAACPR2)
   3-ketopimeloyl-ACP methyl ester + H+ + NADPH → 3-hydroxypimeloyl-ACP methyl ester + NADP+  (cytosol)

17. 3-hydroxyacyl-ACP-dehydratase (FabZ) (3HACPR2)
   3-hydroxypimeloyl-ACP methyl ester → Enoylpimeloyl-ACP methyl ester + H2O  (cytosol)

18. Enoyl-ACP-reductase (FabI) (EACPR2)
   Enoylpimeloyl-ACP methyl ester + H+ + NADPH → NADP+ + Pimeloyl-ACP methyl ester  (cytosol)

19. Cleavage of ester from pimeloyl-ACP methyl ester (BioH) (PMACPME), EC 3.1.1.85
   H2O + Pimeloyl-ACP methyl ester → H+ + methanol + Pimeloyl-ACP  (cytosol)
   Genes: 656372.3.3763_4.peg

Genes: 656372.3.3953.peg, WP_001298964.1, ERBG_RS00575, ERBG_RS05670, ERBG_RS19600, ERBG_RS00320, ERBG_RS19595, WP_000815510.1, 656372.3.3954.peg, 656372.3.3957.peg, 656372.3.802.peg, 656372.3.3763_4.peg